ubiquinol-8 biosynthesis (eukaryotic) in Clostridium sp. KLE 1755
Subsystem of 1226325.0 (lanl/friendlyNets), a genome-scale metabolic model of Clostridium sp. KLE 1755. It holds 3 reactions.
The model file names no subsystems; reactions are grouped by the subsystem or pathway that their identifiers have in BiGG, VMH, KEGG or MetaCyc, so a group may be only a fragment of its pathway.

1. RXN-9277 (rxn25474_c0), EC 1.14.13.-
   NADPH + O2 + H+ + 3-Octaprenyl-4-hydroxybenzoate => 3,4-dihydroxy-5-all-trans-octaprenylbenzoate + H2O + NADP  (cytosol)

2. 3-octaprenyl-4,5-dihydroxybenzoate methyltransferase (rxn22114_c0), EC 2.1.1.114
   S-Adenosyl-L-methionine + 3,4-dihydroxy-5-all-trans-octaprenylbenzoate => S-Adenosyl-homocysteine + H+ + 3-(3,7,11,15,19,23-octamethyltetracosa-2,6,10,14,18,22-hexaenyl) -4-hydroxy-5-methoxy-benzoic acid  (cytosol)

3. RXN-9283 (rxn25479_c0), EC 4.1.1.-
   3-(3,7,11,15,19,23-octamethyltetracosa-2,6,10,14,18,22-hexaenyl) -4-hydroxy-5-methoxy-benzoic acid + H+ => CO2 + 2-Octaprenyl-6-methoxyphenol  (cytosol)